Pseudomonas_aeruginosa_F5677_SEED_model (liaochen1988/Source_code_for_Pseudomonas_Metabolomics_Paper): Histidine metabolism
Organism: Pseudomonas aeruginosa
20 reactions and 34 genes.
The model file names no subsystems; reactions are grouped by the subsystem or pathway that their identifiers have in BiGG, VMH, KEGG or MetaCyc, so a group may be only a fragment of its pathway.

1. 5-Amino-2-oxopentanoate:2-oxoglutarate aminotransferase (rxn02320_c0), EC 2.6.1.9
   2-Oxoglutarate + L-histidinol-phosphate ⇌ L-Glutamate + imidazole acetol-phosphate  (cytosol_0)
   Genes: fig|287.6612.peg.4981 and fig|287.6612.peg.2006

2. N-Formyl-L-glutamate amidohydrolase (rxn00375_c0), EC 3.5.1.68
   H2O + N-Formyl-L-glutamate ⇌ L-Glutamate + Formate  (cytosol_0)
   Genes: fig|287.6612.peg.5796

3. N-Formimino-L-glutamate formiminohydrolase (rxn01639_c0), EC 3.5.3.8
   L-Glutamate + Formamide → H2O + N-Formimino-L-glutamate  (cytosol_0)
   Genes: fig|287.6612.peg.1996 or fig|287.6612.peg.5547

4. N-Formimino-L-glutamate iminohydrolase (rxn01640_c0), EC 3.5.3.13
   H2O + N-Formimino-L-glutamate ⇌ NH3 + N-Formyl-L-glutamate  (cytosol_0)
   Genes: fig|287.6612.peg.5811

5. 5-Formiminotetrahydrofolate:L-glutamate N-formiminotransferase (rxn01641_c0), EC 2.1.2.5
   L-Glutamate + 5-Formiminotetrahydrofolate ⇌ Tetrahydrofolate + N-Formimino-L-glutamate  (cytosol_0)
   Genes: fig|287.6612.peg.19

6. N-Formyl-L-aspartate amidohydrolase (rxn00376_c0), EC 3.5.1.15, 3.5.1.8
   H2O + N-Formyl-L-aspartate ⇌ L-Aspartate + Formate  (cytosol_0)
   Genes: fig|287.6612.peg.5615 or fig|287.6612.peg.2969

7. 1 5 phospho D ribosyl ATP diphosphate phospho alpha D ribosyl transferase (rxn00789_c0), EC 2.4.2.17
   ATP + PRPP → PPi + H+ + Phosphoribosyl-ATP  (cytosol_0)
   Genes: unknown gene and fig|287.6612.peg.5636

8. Phosphoribosyl-ATP pyrophosphohydrolase (rxn02834_c0), EC 3.6.1.31
   H2O + Phosphoribosyl-ATP → PPi + 2 H+ + Phosphoribosyl-AMP  (cytosol_0)
   Genes: fig|287.6612.peg.5770 and fig|287.6612.peg.5771

9. 1-(5-phospho-D-ribosyl)-AMP 1,6-hydrolase (rxn02835_c0), EC 3.5.4.19
   H2O + Phosphoribosyl-AMP ⇌ phosphoribosylformiminoaicar-phosphate  (cytosol_0)
   Genes: (fig|287.6612.peg.5771 and fig|287.6612.peg.5770) or fig|287.6612.peg.4169

10. N 5 Phospho D ribosylformimino 5 amino 1 5 phospho D ribosyl 4 imidazolecarboxamide ketol isomerase (rxn03175_c0), EC 5.3.1.16
   H+ + phosphoribosylformiminoaicar-phosphate ⇌ phosphoribulosylformimino-AICAR-phosphate  (cytosol_0)
   Genes: fig|287.6612.peg.5846

11. Imidazole-glycerol-3-phosphate synthase (rxn03135_c0), EC 2.4.2.-, 4.1.3.-, 4.3.2.10
   L-Glutamine + phosphoribulosylformimino-AICAR-phosphate → L-Glutamate + 2 H+ + D-erythro-imidazol-glycerol-phosphate + AICAR  (cytosol_0)
   Genes: unknown gene and fig|287.6612.peg.5845

12. D-erythro-1-(Imidazol-4-yl)glycerol 3-phosphate hydro-lyase (rxn02473_c0), EC 4.2.1.19
   D-erythro-imidazol-glycerol-phosphate → H2O + imidazole acetol-phosphate  (cytosol_0)
   Genes: fig|287.6612.peg.5849 or fig|287.6612.peg.429

13. L-Histidinol-phosphate phosphohydrolase (rxn02160_c0), EC 3.1.3.15
   H2O + L-histidinol-phosphate → Phosphate + L-Histidinol  (cytosol_0)
   Genes: fig|287.6612.peg.7 or fig|287.6612.peg.4644

14. L-Histidinol:NAD+ oxidoreductase (rxn02159_c0), EC 1.1.1.23
   NAD + L-Histidinol ⇌ NADH + H+ + L-Histidinal  (cytosol_0)
   Genes: fig|287.6612.peg.4982 or fig|287.6612.peg.4982

15. L-Histidinal:NAD+ oxidoreductase (rxn00863_c0), EC 1.1.1.23
   H2O + NAD + L-Histidinal → NADH + 2 H+ + L-Histidine  (cytosol_0)
   Genes: fig|287.6612.peg.4982 or fig|287.6612.peg.4982

16. L histidine ammonia lyase urocanate forming (rxn00867_c0), EC 4.3.1.3
   L-Histidine → NH3 + Urocanate  (cytosol_0)
   Genes: fig|287.6612.peg.5798 or fig|287.6612.peg.5803

17. 4,5-Dihydro-4-oxo-5-imidazolepropanoate hydro-lyase (rxn02085_c0), EC 4.2.1.49
   H+ + 4-Imidazolone-5-propanoate ⇌ H2O + Urocanate  (cytosol_0)
   Genes: fig|287.6612.peg.5805

18. L histidine carboxy lyase histamine forming (rxn00866_c0), EC 4.1.1.22, 4.1.1.28
   H+ + L-Histidine ⇌ CO2 + Histamine  (cytosol_0)
   Genes: fig|287.6612.peg.1417

19. 4-imidazolone-5-propanoate amidohydrolase (rxn01642_c0), EC 3.5.2.7
   H2O + H+ + 4-Imidazolone-5-propanoate → N-Formimino-L-glutamate  (cytosol_0)
   Genes: fig|287.6612.peg.5797

20. Imidazole acetaldehyde:NAD+ oxidoreductase (rxn02853_c0), EC 1.2.1.3
   H2O + NAD + Imidazole acetaldehyde → NADH + 2 H+ + 4-Imidazoleacetate  (cytosol_0)
   Genes: fig|287.6612.peg.3202 or fig|287.6612.peg.2992 or fig|287.6612.peg.3351 or fig|287.6612.peg.6055 or fig|287.6612.peg.2991 or fig|287.6612.peg.237 or fig|287.6612.peg.979 or fig|287.6612.peg.801 or fig|287.6612.peg.394